One subsystem of Lactobacillus farciminis KCTC 3681 = DSM 20184 (Tjmoutinho/Lactobacillus), a genome-scale metabolic model of Companilactobacillus farciminis KCTC 3681 = DSM 20184: 4 reactions and 2 genes.
The model file names no subsystems; reactions are grouped by the subsystem or pathway that their identifiers have in BiGG, VMH, KEGG or MetaCyc, so a group may be only a fragment of its pathway.

1. L-Isoleucine:2-oxoglutarate aminotransferase, EC 2.6.1.42
   2-Oxoglutarate + L-Isoleucine ⇌ L-Glutamate + 3MOP  (cytosol)
   Genes: 936140_._8_._peg_._650

2. L-Valine:2-oxoglutarate aminotransferase, EC 2.6.1.42, 2.6.1.6
   2-Oxoglutarate + L-Valine ⇌ L-Glutamate + 3-Methyl-2-oxobutanoate  (cytosol)
   Genes: 936140_._8_._peg_._650

3. L-Leucine:2-oxoglutarate aminotransferase, EC 2.6.1.42, 2.6.1.6, 2.6.1.67
   2-Oxoglutarate + L-Leucine ⇌ L-Glutamate + 4MOP  (cytosol)
   Genes: 936140_._8_._peg_._650

4. acetyl-CoA:propanoyl-CoA 2-C-acetyltransferase, EC 2.3.1.16, 2.3.1.9
   Acetyl-CoA + Propionyl-CoA ⇌ CoA + 2-Methylacetoacetyl-CoA  (cytosol)
   Genes: 936140_._8_._peg_._644

Genes: 936140_._8_._peg_._650, 936140_._8_._peg_._644

Subsystem: Valine, leucine and isoleucine degradation